# Cardiolipin Biosynthesis CL(18:1(11Z)/18:1(11Z)/20:1(11Z)/22:0) (SMP0081774, PW082790)

Organism: Arabidopsis thaliana
Category: Metabolite Pathway / Metabolic

## Description
Cardiolipin (CL) is an important component of the inner mitochondrial membrane, and it is essential for the optimal function of numerous enzymes that are involved in mitochondrial energy metabolism (Wikipedia). Cardiolipin biosynthesis occurs mainly in the mitochondria. All membrane-localized enzymes are coloured dark green in the image. First, dihydroxyacetone phosphate (or glycerone phosphate) from glycolysis is used by the chloroplastic enzyme glycerol-3-phosphate dehydrogenase [NAD(+)] to synthesize sn-glycerol 3-phosphate. Second, the mitochondrial enzyme glycerol-3-phosphate acyltransferase esterifies an acyl-group to the sn-1 position of sn-glycerol 3-phosphate to form 1-acyl-sn-glycerol 3-phosphate (lysophosphatidic acid or LPA). Third, the enzyme 1-acyl-sn-glycerol-3-phosphate acyltransferase converts LPA into phosphatidic acid (PA or 1,2-diacyl-sn-glycerol 3-phosphate) by esterifying an acyl-group to the sn-2 position of the glycerol backbone. PA is then transferred to the inner mitochondrial membrane to continue cardiolipin synthesis. Fourth, magnesium-dependent phosphatidate cytidylyltransferase catalyzes the conversion of PA into CDP-diacylglycerol. Fifth, CDP-diacylglycerol--glycerol-3-phosphate 3-phosphatidyltransferase synthesizes phosphatidylglycerophosphate (PGP). Sixth, phosphatidylglycerophosphatase and protein-tyrosine phosphatase dephosphorylates PGP to form phosphatidylglycerol (PG). Last, cardiolipin synthase catalyzes the synthesis of cardiolipin by transferring a phosphatidyl group from a second CDP-diacylglycerol to PG. It requires a divalent metal cation cofactor.

## Reactions
1. NADH + Dihydroxyacetone phosphate + Hydrogen Ion => NAD + Glycerol 3-phosphate; enzyme: Glycerol-3-phosphate dehydrogenase [NAD(+)], chloroplastic (DHAPRD)
2. Glycerol 3-phosphate + cis-Vaccenoyl-CoA => Coenzyme A + LPA(18:1(11Z)/0:0); enzyme: glycerol-3-phosphate acyltransferase 1 (GPAT1)
3. LPA(18:1(11Z)/0:0) + cis-Vaccenoyl-CoA => Coenzyme A + PA(18:1(11Z)/18:1(11Z)); enzyme: 1-acyl-sn-glycerol-3-phosphate acyltransferase 3 (LPAT3)
4. Transport: PA(18:1(11Z)/18:1(11Z)) [Mitochondrial Outer Membrane] => PA(18:1(11Z)/18:1(11Z)) [Mitochondrial Inner Membrane]
5. Cytidine triphosphate + PA(18:1(11Z)/18:1(11Z)) => Pyrophosphate + CDP-DG(18:1(11Z)/18:1(11Z)); enzyme: Phosphatidate cytidylyltransferase 1 (CDS1); EC 2.7.7.41
6. CDP-DG(18:1(11Z)/18:1(11Z)) + Glycerol 3-phosphate => Cytidine monophosphate + PGP(18:1(11Z)/18:1(11Z)); enzyme: CDP-diacylglycerol--glycerol-3-phosphate 3-phosphatidyltransferase 1, chloroplastic (PGP1); EC 2.7.8.5
7. Water + PGP(18:1(11Z)/18:1(11Z)) => Phosphate + PG(18:1(11Z)/18:1(11Z)); enzyme: Putative dual specificity protein phosphatase DSP8 (AT2G35680)
8. CDP-DG(20:1(11Z)/22:0) + PG(18:1(11Z)/18:1(11Z)) => Cytidine monophosphate + CL(18:1(11Z)/18:1(11Z)/20:1(11Z)/22:0); enzyme: Cardiolipin synthase (CMP-forming), mitochondrial (CLS)

## Linked pathways
Glycolysis via Dihydroxyacetone phosphate

## Proteins
Cardiolipin synthase (CMP-forming), mitochondrial (CLS, Q93YW7); Phosphatidate cytidylyltransferase 1 (CDS1, O04928); 1-acyl-sn-glycerol-3-phosphate acyltransferase 3 (LPAT3, Q9SYC8); Putative dual specificity protein phosphatase DSP8 (AT2G35680, Q9ZQP1); glycerol-3-phosphate acyltransferase 1 (GPAT1, Q9SHJ5); CDP-diacylglycerol--glycerol-3-phosphate 3-phosphatidyltransferase 1, chloroplastic (PGP1, O80952); Glycerol-3-phosphate dehydrogenase [NAD(+)] 1, chloroplastic (DHAPRD, Q9SCX9)

## Metabolites
CDP-DG(18:1(11Z)/18:1(11Z)); CDP-DG(20:1(11Z)/22:0); CL(18:1(11Z)/18:1(11Z)/20:1(11Z)/22:0); Coenzyme A; Cytidine monophosphate; Cytidine triphosphate; Dihydroxyacetone phosphate; Glycerol 3-phosphate; Hydrogen Ion; LPA(18:1(11Z)/0:0); NAD; NADH; PA(18:1(11Z)/18:1(11Z)); PG(18:1(11Z)/18:1(11Z)); PGP(18:1(11Z)/18:1(11Z)); Phosphate; Pyrophosphate; Water; cis-Vaccenoyl-CoA

## References
PMID 22409430, PMID 22303259, PMID 9628582, PMID 27862469, PMID 14593172, PMID 12897259, PMID 11130712, PMID 14993207, PMID 9085581, PMID 12068104, PMID 10617197